Ribosome - Methanoculleus bourgensis MS2
KEGG pathway mbg03010
Organism: Methanoculleus bourgensis MS2 (Prokaryotes > Archaea > Methanobacteriota > Methanoculleus)
Genes are placed on KEGG's reference pathway by orthology. The organism may not use every step.
Class: Genetic Information Processing > Translation

## Genes
BN140_r001: 16S ribosomal RNA [K01977]
BN140_r002: 23S ribosomal RNA [K01980]
BN140_r003: 5S ribosomal RNA [K01985]
rps3Ae (BN140_0350): 30S ribosomal protein S3A [K02984]
rps4e (BN140_1690): 30S ribosomal protein S4e [K02987]
rps6e (BN140_0427): 30S ribosomal protein S6e [K02991]
rps8e (BN140_0432): 30S ribosomal protein S8e [K02995]
rps17e (BN140_1149): small subunit ribosomal protein S17e [K02962]
rps19e (BN140_0293): 30S ribosomal protein S19e [K02966]
rps24e (BN140_1415): small subunit ribosomal protein S24e [K02974]
rps27e (BN140_1467): 30S ribosomal protein S27e [K02978]
rps27ae (BN140_1414): small subunit ribosomal protein S27Ae [K02977]
rps28e (BN140_0681): 30S ribosomal protein S28e [K02979]
rps2p (BN140_0578): 30S ribosomal protein S2P [K02967]
rps3p (BN140_1684): 30S ribosomal protein S3P [K02982]
rps4p (BN140_0585): 30S ribosomal protein S4P [K02986]
rps5s (BN140_1698): 30S ribosomal protein S5P [K02988]
rps7p (BN140_1455): 30S ribosomal protein S7P [K02992]
rps8p (BN140_1693): 30S ribosomal protein S8P [K02994]
rps9p (BN140_0580): 30S ribosomal protein S9P [K02996]
rps10p (BN140_1061): 30S ribosomal protein S10P [K02946]
rps11p (BN140_0584): 30S ribosomal protein S11P [K02948]
rps12p (BN140_1454): 30S ribosomal protein S12P [K02950]
rps13p (BN140_0586): 30S ribosomal protein S13P [K02952]
rps14p (BN140_1692): small subunit ribosomal protein S14 [K02954]
rps15p (BN140_0347): 30S ribosomal protein S15P/S13e [K02956]
rps17p (BN140_1687): 30S ribosomal protein S17P [K02961]
rps19p (BN140_1682): 30S ribosomal protein S19P [K02965]
rpl4p (BN140_1679): 50S ribosomal protein L4P [K02930]
rpl7ae (BN140_0680): 50S ribosomal protein L7Ae [K02936]
rpl10e (BN140_0899): 50S ribosomal protein L10e [K02866]
rpl15e (BN140_0765): 50S ribosomal protein L15e [K02877]
rpl18e (BN140_0582): large subunit ribosomal protein L18e [K02883]
rplX (BN140_0299): 50S ribosomal protein LX [K02944]
rpl19e (BN140_1696): 50S ribosomal protein L19e [K02885]
rpl21e (BN140_0305): 50S ribosomal protein L21e [K02889]
rpl24e (BN140_0682): 50S ribosomal protein L24e [K02896]
rpl30e (BN140_0184): large subunit ribosomal protein L30e [K02908]
rpl31e (BN140_0297): 50S ribosomal protein L31e [K02910]
rpl32e (BN140_1695): 50S ribosomal protein L32e [K02912]
rlp37e (BN140_0112): 50S ribosomal protein L37e [K02922]
rpl37a (BN140_0770): 50S ribosomal protein L37Ae [K02921]
rpl39e (BN140_0296): 50S ribosomal protein L39e [K02924]
rpl44e (BN140_1468): 50S ribosomal protein L44E [K02929]
rpl1p (BN140_0188): 50S ribosomal protein L1P [K02863]
rpl2p (BN140_1681): 50S ribosomal protein L2P [K02886]
rpl3p (BN140_1678): 50S ribosomal protein L3P [K02906]
rpl5p (BN140_1691): 50S ribosomal protein L5P [K02931]
rpl6p (BN140_1694): 50S ribosomal protein L6P [K02933]
rplP0 (BN140_0187): acidic ribosomal protein P0 [K02864]
rpl11p (BN140_0189): 50S ribosomal protein L11P [K02867]
rpl12p (BN140_0186): 50S ribosomal protein L12P [K02869]
rpl13p (BN140_0581): 50S ribosomal protein L13P [K02871]
rpl14p (BN140_1688): 50S ribosomal protein L14P [K02874]
rpl15p (BN140_1700): 50S ribosomal protein L15P [K02876]
rpl18p (BN140_1697): 50S ribosomal protein L18P [K02881]
rpl22p (BN140_1683): 50S ribosomal protein L22P [K02890]
rpl23p (BN140_1680): 50S ribosomal protein L23P [K02892]
rpl24p (BN140_1689): 50S ribosomal protein L24P [K02895]
rpl29p (BN140_1685): Ribosomal protein L29 [K02904]
rpl30p (BN140_1699): 50S ribosomal protein L30P [K02907]
